One subsystem of bg11-EX_photon_e478.046-treatment_8h_42Context_Model (extrevaro/e-merlin), a genome-scale metabolic model of an organism or community that the file does not name: 7 reactions and 5 genes.
The model file names no subsystems; reactions are grouped by the subsystem or pathway that their identifiers have in BiGG, VMH, KEGG or MetaCyc, so a group may be only a fragment of its pathway.

reaction | equation | compartment | EC | gene rule | PMID
Homogenitisate phytyltransferase | Homogentisate C8H7O4 + H+ + Phytyl diphosphate -> CO2 + Diphosphate + 2-Methyl-6-phytylquinol | cytosol | 2.5.1.115 | SGL_RS08065 | -
2-methyl-6-phytylbenzoquinone methyltransferase | S-Adenosyl-L-methionine + 2-Methyl-6-phytylquinol <-> H+ + S-Adenosyl-L-homocysteine + 2,3-Dimethyl-5-phytylquinol | cytosol | 2.1.1.295 | SGL_RS11800 | -
Tocopherol cyclase (g) | 2,3-Dimethyl-5-phytylquinol <-> Gamma-Tocopherol | cytosol | 5.5.1.24 | SGL_RS08070 | -
Tocopherol O-methyltransferase | S-Adenosyl-L-methionine + Gamma-Tocopherol <-> H+ + S-Adenosyl-L-homocysteine + Alpha-Tocopherol | cytosol | 2.1.1.95 | SGL_RS15350 | -
Tocopherol O-methyltransferase(2) | S-Adenosyl-L-methionine + Delta-Tocopherol <-> H+ + S-Adenosyl-L-homocysteine + Beta-Tocopherol | cytosol | 2.1.1.95 | SGL_RS15350 | -
Tocopherol cyclase (d) | 2-Methyl-6-phytylquinol -> Delta-Tocopherol | cytosol | 5.5.1.24 | SGL_RS08070 | -
1,4-dihydroxy-2-naphthoate phytyltransferase | 2 Oxidized ferredoxin + Phytyl diphosphate + 1,4-Dihydroxy-2-naphthoate -> H+ + CO2 + Diphosphate + 2 Reduced ferredoxin + Demethylphylloquinone | cytosol | - | SGL_RS09385 | -

Genes: SGL_RS08065, SGL_RS11800, SGL_RS08070, SGL_RS15350, SGL_RS09385

Subsystem: Ubiquinone and other pterpenoids biosynthesis